Anaplerotic Reactions in an organism or community that the file does not name
Subsystem of GCF_001422545 (apachecolab/GEM-Generation-Pipeline), a genome-scale metabolic model of an organism or community that the file does not name. It holds 5 reactions and 7 genes.
The model file names no subsystems; reactions are grouped by the subsystem or pathway that their identifiers have in BiGG, VMH, KEGG or MetaCyc, so a group may be only a fragment of its pathway.

1. Malic enzyme (NADP), EC 1.1.1.40
   L-Malate + NADP+ => CO2 + NADPH + Pyruvate  (cytosol)
   Genes: WP_056848157.1
   Rhea 18253, 18254; KEGG R00216; MetaNetX MNXR101443

2. Inorganic diphosphatase, EC 3.6.1.1
   H2O + Diphosphate => H+ + 2 Phosphate  (cytosol)
   Genes: WP_056848607.1 or WP_056849046.1 or WP_056849521.1 or WP_056850782.1
   Rhea 24576, 24577; KEGG R00004; MetaNetX MNXR100808

3. Inorganic triphosphatase, EC 3.6.1.25
   H2O + Inorganic triphosphate => H+ + Phosphate + Diphosphate  (cytosol)
   Genes: WP_056848607.1 or WP_056849046.1
   Rhea 14157, 14158; KEGG R00138; MetaNetX MNXR103069

4. Phosphoenolpyruvate carboxylase, EC 4.1.1.31
   CO2 + H2O + Phosphoenolpyruvate => H+ + Oxaloacetate + Phosphate  (cytosol)
   Genes: WP_056850626.1
   Rhea 23072, 23073; KEGG R00345; MetaNetX MNXR103096

5. Phosphoenolpyruvate carboxykinase, EC 4.1.1.49
   ATP + Oxaloacetate => ADP + CO2 + Phosphoenolpyruvate  (cytosol)
   Genes: WP_056850762.1
   Rhea 18617, 18618; KEGG R00341; MetaNetX MNXR103099